Phosphatidylethanolamine Biosynthesis PE(20:3(5Z,8Z,11Z)/14:1(9Z)) (SMP0015491, PW016363)

Organism: Homo sapiens
Category: Metabolic

Reactions:
1. Ethanolamine + Adenosine triphosphate => Adenosine diphosphate + Hydrogen Ion + O-Phosphoethanolamine; enzyme: Choline kinase alpha (CHKA); EC 2.7.1.82
2. Cytidine triphosphate + O-Phosphoethanolamine => CDP-Ethanolamine + Pyrophosphate; enzyme: Ethanolamine-phosphate cytidylyltransferase (PCYT2); EC 2.7.7.14
3. CDP-Ethanolamine + DG(20:3(5Z,8Z,11Z)/14:1(9Z)/0:0) => Cytidine monophosphate + PE(20:3(5Z,8Z,11Z)/14:1(9Z)); enzyme: Choline/ethanolaminephosphotransferase 1 (CEPT1)
4. PC(20:3(5Z,8Z,11Z)/14:1(9Z)) + L-Serine => Choline + PS(20:3(5Z,8Z,11Z)/14:1(9Z)); enzyme: Phosphatidylserine synthase 1 (PTDSS1); EC 2.7.8.-
5. PS(20:3(5Z,8Z,11Z)/14:1(9Z)) => PE(20:3(5Z,8Z,11Z)/14:1(9Z)) + Carbon dioxide; enzyme: Phosphatidylserine decarboxylase proenzyme (PISD)

Linked pathways:
Phosphatidylcholine Biosynthesis via PC(20:3(5Z,8Z,11Z)/14:1(9Z))

Proteins:
Phosphatidylserine synthase 1 (PTDSS1, P48651); Phosphatidylserine decarboxylase proenzyme (PISD, Q9UG56); Ethanolamine-phosphate cytidylyltransferase (PCYT2, Q99447); Choline/ethanolaminephosphotransferase 1 (CEPT1, Q9Y6K0); Choline kinase alpha (CHKA, P35790)

Metabolites:
Adenosine diphosphate; Adenosine triphosphate; CDP-Ethanolamine; Carbon dioxide; Choline; Cytidine monophosphate; Cytidine triphosphate; DG(20:3(5Z,8Z,11Z)/14:1(9Z)/0:0); Ethanolamine; Hydrogen Ion; L-Serine; O-Phosphoethanolamine; PC(20:3(5Z,8Z,11Z)/14:1(9Z)); PE(20:3(5Z,8Z,11Z)/14:1(9Z)); PS(20:3(5Z,8Z,11Z)/14:1(9Z)); Pyrophosphate

Summary:
Phosphatidylethanolamines (PE) are a class of phospholipids that incorporate a phosphoric acid headgroup into a diacylglycerol backbone. They are the second most abundant phospholipid in eukaryotic cell membranes, and contrary to phosphatidylcholine, it is concentrated with phosphatidylserine in the cell membrane's inner leaflet. In Homo sapiens, there exist two phosphatidylethanolamine biosynthesis pathways. In the visualization, all enzymes that are dark green in colour are membrane-localized. The first pathway synthesizes phosphatidylethanolamine from ethanolamine via the Kennedy pathway. First, the cytosol-localized enzyme choline/ethanolamine kinase catalyzes the conversion of choline into phosphocholine. Second, choline-phosphate cytidylyltransferase, localized to the endoplasmic reticulum membrane, catalyzes the conversion of phosphocholine to CDP-choline. Last, choline/ethanolaminephosphotransferase catalyzes phosphatidylcholine biosynthesis from CDP-choline. It requires either magnesium or manganese ions as cofactors. Phosphatidylethanolamine is also synthesized from phosphatidylserine at the mitochondrial inner membrane by phosphatidylserine decarboxylase. Phosphatidylserine, itself, is synthesized using a base-exchange reaction with phosphatidylcholine. This reaction is catalyzed by phosphatidylserine synthase which is located in the endoplasmic reticulum membrane.

References:
PMID 22791820, PMID 10893425, PMID 19915674, PMID 1618328, PMID 16554811, PMID 15489334, PMID 9083101, PMID 14702039